1496.17322.PATRIC.KEGGprot.bhi (csbl/cdifficile_diet_interactions): Glyoxylate and dicarboxylate metabolism
Organism: an organism or community that the file does not name
9 reactions and 18 genes.
The model file names no subsystems; reactions are grouped by the subsystem or pathway that their identifiers have in BiGG, VMH, KEGG or MetaCyc, so a group may be only a fragment of its pathway.
Gene identifiers with a prefix, such as bbar:RHAL1_03023, appear to be sequence matches in KEGG and can belong to other species.

reaction | equation | compartment | EC | gene rule | PMID
Oxalate Decarboxylase | Oxalate + H+ -> CO2 + Formate | cytosol | 4.1.1.2 | bbar:RHAL1_03023 | -
Nad+ Oxidoreductase | NAD + Formate -> NADH + CO2 | cytosol | 1.17.1.9, 1.2.1.2 | pab:PAB2442 or laqu:R2C4_16760 or colw:A3Q33_18170 or tos:Theos_1375 | -
Aminomethyltransferase | NAD + Glycine + Tetrahydrofolate <-> 5-10-Methylenetetrahydrofolate + NADH + CO2 + NH3 | cytosol | 1.4.4.2, 1.8.1.4, 2.1.2.10 | cdc:CD196_1580 or cdf:CD630_07290 or cdc:CD196_1581 or cdc:CD196_0040 or dsl:Dacsa_3563 or cdf:CD630_07230 | -
(R)-Glycerate:NADP+ oxidoreductase | NADP + Glycerate <-> Tartronate semialdehyde + NADPH + H+ | cytosol | 1.1.1.60 | cdc:CD196_2655 | -
2-Hydroxy-3-Oxopropionate Reductase | NAD + Glycerate <-> NADH + H+ + Tartronate semialdehyde | cytosol | 1.1.1.60 | cdc:CD196_2655 | -
Phosphoglycolate Phosphatase, Glyoxysomal | 2-Phosphoglycolate + H2O -> Phosphate + Glycolate | cytosol | 3.1.3.18 | cdc:CD196_2412 or cdc:CD196_3397 | -
(S)-2-Hydroxy-Acid Oxidase | O2 + Glycolate -> H2O2 + Glyoxalate | cytosol | 1.1.3.15 | cdf:CD630_11730 or bts:Btus_1991 | -
2-Keto-4-Hydroxyglutaric Aldolase | 4-Hydroxy-2-oxoglutarate <-> Pyruvate + Glyoxalate | cytosol | 4.1.3.16, 4.1.3.42 | cdc:CD196_3441 | -
CAT | 2 H2O2 -> 2 H2O + O2 | cytosol | 1.11.1.21, 1.11.1.6 | rsa:RSal33209_0845 | -

Genes: bbar:RHAL1_03023, cdc:CD196_1580, cdf:CD630_07290, cdc:CD196_1581, cdc:CD196_0040, dsl:Dacsa_3563, cdf:CD630_07230, pab:PAB2442, laqu:R2C4_16760, colw:A3Q33_18170, tos:Theos_1375, cdc:CD196_2655, cdf:CD630_11730, bts:Btus_1991, cdc:CD196_2412, cdc:CD196_3397, cdc:CD196_3441, rsa:RSal33209_0845